SRR22360819_bin.12 (ParkinsonLab/Chicken_microbiome): odd iso-branched-chain fatty acid biosynthesis
Organism: an organism or community that the file does not name
11 reactions and 3 genes.

1. L-Leucine:2-oxoglutarate aminotransferase (rxn00806_c0), EC 2.6.1.42
   2-Oxoglutarate + L-Leucine <=> L-Glutamate + 4MOP  (cytosol)
   Genes: k141_73262_677_1726
   KEGG R01090; MetaNetX MNXR96229

2. L-Valine:2-oxoglutarate aminotransferase (rxn00903_c0), EC 2.6.1.42
   2-Oxoglutarate + L-Valine <=> L-Glutamate + 3-Methyl-2-oxobutanoate  (cytosol)
   Genes: k141_73262_677_1726
   KEGG R01214; MetaNetX MNXR96230

3. L-Isoleucine:2-oxoglutarate aminotransferase (rxn01575_c0), EC 2.6.1.42
   2-Oxoglutarate + L-Isoleucine <=> L-Glutamate + 3MOP  (cytosol)
   Genes: k141_73262_677_1726
   KEGG R02199; MetaNetX MNXR96228

4. Octanoyl-[acyl-carrier protein]:malonyl-[acyl-carrier-protein] C-acyltransferase (decarboxylating) (rxn05343_c0), EC 2.3.1.180
   H+ + Octanoyl-ACP + Malonyl-acyl-carrierprotein- => CO2 + 3-oxodecanoyl-acp + ACP  (cytosol)
   Genes: k141_4528_1442_501
   KEGG R04960; MetaNetX MNXR109251

5. Tetradecanoyl-[acyl-carrier protein]:malonyl-[acyl-carrier-protein] C-acyltransferase (decarboxylating) (rxn05344_c0), EC 2.3.1.180
   H+ + Malonyl-acyl-carrierprotein- + Myristoyl-ACP => CO2 + ACP + 3-oxohexadecanoyl-acp  (cytosol)
   Genes: k141_4528_1442_501
   KEGG R04968; MetaNetX MNXR109257

6. dodecanoyl-[acyl-carrier-protein]:malonyl-[acyl-carrier-protein] C-acyltransferase (decarboxylating) (rxn05345_c0), EC 2.3.1.180
   H+ + Malonyl-acyl-carrierprotein- + Dodecanoyl-ACP => CO2 + ACP + 3-oxotetradecanoyl-acp  (cytosol)
   Genes: k141_4528_1442_501
   KEGG R04726; MetaNetX MNXR109082

7. butyryl-[acyl-carrier protein]:malonyl-[acyl-carrier-protein] C-acyltransferase (decarboxylating) (rxn05346_c0), EC 2.3.1.180
   H+ + Malonyl-acyl-carrierprotein- + Butyryl-ACP => CO2 + ACP + 3-Oxohexanoyl-[acp]  (cytosol)
   Genes: k141_4528_1442_501
   KEGG R04952; MetaNetX MNXR109245

8. Acyl-[acyl-carrier-protein]:malonyl-[acyl-carrier-protein] C-acyltransferase (decarboxylating) (rxn05347_c0), EC 2.3.1.180
   H+ + Malonyl-acyl-carrierprotein- + Acetyl-ACP => CO2 + ACP + Acetoacetyl-ACP  (cytosol)
   Genes: k141_4528_1442_501
   KEGG R04355; MetaNetX MNXR100912

9. Decanoyl-[acyl-carrier protein]:malonyl-[acyl-carrier-protein] C-acyltransferase (decarboxylating) (rxn05348_c0), EC 2.3.1.180
   H+ + Malonyl-acyl-carrierprotein- + Decanoyl-ACP => CO2 + ACP + 3-oxododecanoyl-acp  (cytosol)
   Genes: k141_4528_1442_501
   KEGG R04963; MetaNetX MNXR109254

10. hexanoyl-[acyl-carrier protein]:malonyl-[acyl-carrier-protein] C-acyltransferase (decarboxylating) (rxn05350_c0), EC 2.3.1.180
   H+ + Malonyl-acyl-carrierprotein- + Hexanoyl-ACP => CO2 + ACP + 3-oxooctanoyl-acp  (cytosol)
   Genes: k141_4528_1442_501
   KEGG R04957; MetaNetX MNXR109248

11. Dodecanoyl-[acyl-carrier-protein] hydrolase (rxn06556_c0), EC 3.1.2.21
   H2O + Dodecanoyl-ACP => H+ + ACP + ddca  (cytosol)
   Genes: k141_174783_1749_3812
   KEGG R04014; MetaNetX MNXR108591